Biosynthesis of cofactors - Xanthomonas hortorum pv. gardneri (part 1 of 2)
KEGG pathway xga01240
Organism: Xanthomonas hortorum pv. gardneri (Prokaryotes > Bacteria > other Gammaproteobacteria > Xanthomonas)
Genes are placed on KEGG's reference pathway by orthology. The organism may not use every step.
Class: Pathway map

[Heme biosynthesis, plants and bacteria, glutamate => heme (module M00121, complete in this genome)]
1. L-Glutamate => L-Glutamyl-tRNA(Glu). tRNA(Glu) + L-Glutamate + ATP <=> L-Glutamyl-tRNA(Glu) + Diphosphate + AMP (R05578, EC 6.1.1.17). Catalysed by glutamyl-tRNA synthetase: BI317_16425.
2. L-Glutamyl-tRNA(Glu) => (S)-4-Amino-5-oxopentanoate. L-Glutamyl-tRNA(Glu) + NADPH + H+ <=> (S)-4-Amino-5-oxopentanoate + tRNA(Glu) + NADP+ (R04109, EC 1.2.1.70). Catalysed by glutamyl-tRNA reductase: BI317_05520.
3. (S)-4-Amino-5-oxopentanoate => 5-Aminolevulinate. 5-Aminolevulinate <=> (S)-4-Amino-5-oxopentanoate (R02272, EC 5.4.3.8). Catalysed by glutamate-1-semialdehyde 2,1-aminomutase: BI317_19185.
4. 5-Aminolevulinate => Porphobilinogen. 2 5-Aminolevulinate <=> Porphobilinogen + 2 H2O (R00036, EC 4.2.1.24). Catalysed by porphobilinogen synthase: BI317_02460.
5. Porphobilinogen => Hydroxymethylbilane. 4 Porphobilinogen + H2O <=> Hydroxymethylbilane + 4 Ammonia (R00084, EC 2.5.1.61). Catalysed by hydroxymethylbilane synthase: BI317_20390.
6. Hydroxymethylbilane => Uroporphyrinogen III. Hydroxymethylbilane <=> Uroporphyrinogen III + H2O (R03165, EC 4.2.1.75). Catalysed by uroporphyrinogen-III synthase: BI317_23700.
7. Uroporphyrinogen III => Coproporphyrinogen III. Uroporphyrinogen III <=> Coproporphyrinogen III + 4 CO2 (R03197, EC 4.1.1.37). Catalysed by uroporphyrinogen decarboxylase: BI317_10920.
8. Coproporphyrinogen III => Protoporphyrinogen IX. Coproporphyrinogen III + Oxygen <=> Protoporphyrinogen IX + 2 CO2 + 2 H2O (R03220, EC 1.3.3.3). Catalysed by coproporphyrinogen III oxidase: BI317_02080.
9. Protoporphyrinogen IX => Protoporphyrin. Protoporphyrinogen IX + 3 Acceptor <=> Protoporphyrin + 3 Reduced acceptor (R12605, EC 1.3.99.-). Catalysed by protoporphyrinogen IX oxidase: BI317_08240.
10. Protoporphyrin => Heme. Protoporphyrin + Fe2+ <=> Heme + 2 H+ (R00310, EC 4.98.1.1). Catalysed by protoporphyrin/coproporphyrin ferrochelatase: BI317_01615.

[Riboflavin biosynthesis, plants and bacteria, GTP => riboflavin/FMN/FAD (module M00125, complete in this genome)]
1. GTP => 2,5-Diamino-6-(5-phospho-D-ribosylamino)pyrimidin-4(3H)-one. GTP + 4 H2O <=> Formate + 2,5-Diamino-6-(5-phospho-D-ribosylamino)pyrimidin-4(3H)-one + 2 Orthophosphate (R00425, EC 3.5.4.25). Catalysed by GTP cyclohydrolase II: BI317_03550; 3,4-dihydroxy 2-butanone 4-phosphate synthase / GTP cyclohydrolase II: BI317_04575.
2. 2,5-Diamino-6-(5-phospho-D-ribosylamino)pyrimidin-4(3H)-one => 5-Amino-6-(5'-phosphoribosylamino)uracil. 2,5-Diamino-6-(5-phospho-D-ribosylamino)pyrimidin-4(3H)-one + H2O <=> 5-Amino-6-(5'-phosphoribosylamino)uracil + Ammonia (R03459, EC 3.5.4.26). Catalysed by diaminohydroxyphosphoribosylaminopyrimidine deaminase / 5-amino-6-(5-phosphoribosylamino)uracil reductase: BI317_04555.
3. 5-Amino-6-(5'-phosphoribosylamino)uracil => 5-Amino-6-(5'-phospho-D-ribitylamino)uracil. 5-Amino-6-(5'-phospho-D-ribitylamino)uracil + NADP+ <=> 5-Amino-6-(5'-phosphoribosylamino)uracil + NADPH + H+ (R03458, EC 1.1.1.193). Catalysed by diaminohydroxyphosphoribosylaminopyrimidine deaminase / 5-amino-6-(5-phosphoribosylamino)uracil reductase: BI317_04555.
4. 5-Amino-6-(5'-phospho-D-ribitylamino)uracil => 5-Amino-6-(1-D-ribitylamino)uracil. 5-Amino-6-(5'-phospho-D-ribitylamino)uracil + H2O <=> 5-Amino-6-(1-D-ribitylamino)uracil + Orthophosphate (R07280, EC 3.1.3.104). Catalysed by FMN hydrolase / 5-amino-6-(5-phospho-D-ribitylamino)uracil phosphatase: BI317_02750.
5. New starting compound: D-Ribulose 5-phosphate => L-3,4-Dihydroxybutan-2-one 4-phosphate. D-Ribulose 5-phosphate <=> L-3,4-Dihydroxybutan-2-one 4-phosphate + Formate (R07281, EC 4.1.99.12). Catalysed by 3,4-dihydroxy 2-butanone 4-phosphate synthase / GTP cyclohydrolase II: BI317_04575.
6. 5-Amino-6-(1-D-ribitylamino)uracil + L-3,4-Dihydroxybutan-2-one 4-phosphate => 6,7-Dimethyl-8-(D-ribityl)lumazine. 5-Amino-6-(1-D-ribitylamino)uracil + L-3,4-Dihydroxybutan-2-one 4-phosphate <=> 6,7-Dimethyl-8-(D-ribityl)lumazine + 2 H2O + Orthophosphate (R04457, EC 2.5.1.78). Catalysed by 6,7-dimethyl-8-ribityllumazine synthase: BI317_04585.
7. 6,7-Dimethyl-8-(D-ribityl)lumazine => Riboflavin. 2 6,7-Dimethyl-8-(D-ribityl)lumazine <=> Riboflavin + 5-Amino-6-(1-D-ribitylamino)uracil (R00066, EC 2.5.1.9). Catalysed by riboflavin synthase: BI317_04570.
8. Riboflavin => FMN. ATP + Riboflavin <=> ADP + FMN (R00549, EC 2.7.1.26). Catalysed by riboflavin kinase / FMN adenylyltransferase: BI317_07290.
9. FMN => FAD. ATP + FMN <=> Diphosphate + FAD (R00161, EC 2.7.7.2). Catalysed by riboflavin kinase / FMN adenylyltransferase: BI317_07290.

[Siroheme biosynthesis, glutamyl-tRNA => siroheme (module M00846, complete in this genome)]
1. L-Glutamyl-tRNA(Glu) => (S)-4-Amino-5-oxopentanoate. Reaction R04109 (BI317_05520), as in step 2 of module M00121.
2. (S)-4-Amino-5-oxopentanoate => 5-Aminolevulinate. Reaction R02272 (BI317_19185), as in step 3 of module M00121.
3. 5-Aminolevulinate => Porphobilinogen. Reaction R00036 (BI317_02460), as in step 4 of module M00121.
4. Porphobilinogen => Hydroxymethylbilane. Reaction R00084 (BI317_20390), as in step 5 of module M00121.
5. Hydroxymethylbilane => Uroporphyrinogen III. Reaction R03165 (BI317_23700), as in step 6 of module M00121.
6. Uroporphyrinogen III => Precorrin 2. 2 S-Adenosyl-L-methionine + Uroporphyrinogen III <=> 2 S-Adenosyl-L-homocysteine + Precorrin 2 (R03194, EC 2.1.1.107). Catalysed by uroporphyrin-III C-methyltransferase / precorrin-2 dehydrogenase / sirohydrochlorin ferrochelatase: BI317_18785; uroporphyrin-III C-methyltransferase: BI317_12595; uroporphyrin-III C-methyltransferase: BI317_23705.
7. Precorrin 2 => Sirohydrochlorin. Precorrin 2 + NAD+ <=> Sirohydrochlorin + NADH + H+ (R03947, EC 1.3.1.76). Catalysed by uroporphyrin-III C-methyltransferase / precorrin-2 dehydrogenase / sirohydrochlorin ferrochelatase: BI317_18785; precorrin-2 dehydrogenase: BI317_12635.
8. Sirohydrochlorin => Siroheme. Siroheme + 2 H+ <=> Fe2+ + Sirohydrochlorin (R02864, EC 4.99.1.4). Catalysed by uroporphyrin-III C-methyltransferase / precorrin-2 dehydrogenase / sirohydrochlorin ferrochelatase: BI317_18785.

[Tetrahydrofolate biosynthesis, GTP => THF (module M00126, complete in this genome)]
1. GTP => Formamidopyrimidine nucleoside triphosphate. GTP + H2O <=> Formamidopyrimidine nucleoside triphosphate (R00428, EC 3.5.4.16). Catalysed by GTP cyclohydrolase IA: BI317_01255; GTP cyclohydrolase IB: BI317_14170.
2. Formamidopyrimidine nucleoside triphosphate => 2,5-Diaminopyrimidine nucleoside triphosphate. Formamidopyrimidine nucleoside triphosphate + H2O <=> 2,5-Diaminopyrimidine nucleoside triphosphate + Formate (R05046, EC 3.5.4.16). Catalysed by GTP cyclohydrolase IA: BI317_01255; GTP cyclohydrolase IB: BI317_14170.
3. 2,5-Diaminopyrimidine nucleoside triphosphate <=> 2,5-Diamino-6-(5'-triphosphoryl-3',4'-trihydroxy-2'-oxopentyl)-amino-4-oxopyrimidine (R05048, EC 3.5.4.16). Catalysed by GTP cyclohydrolase IA: BI317_01255; GTP cyclohydrolase IB: BI317_14170.
4. 2,5-Diamino-6-(5'-triphosphoryl-3',4'-trihydroxy-2'-oxopentyl)-amino-4-oxopyrimidine => 7,8-Dihydroneopterin 3'-triphosphate. 7,8-Dihydroneopterin 3'-triphosphate + H2O <=> 2,5-Diamino-6-(5'-triphosphoryl-3',4'-trihydroxy-2'-oxopentyl)-amino-4-oxopyrimidine (R04639, EC 3.5.4.16). Catalysed by GTP cyclohydrolase IA: BI317_01255; GTP cyclohydrolase IB: BI317_14170.
5. 7,8-Dihydroneopterin 3'-triphosphate => Dihydroneopterin phosphate. Reaction R04638. No gene is listed for this step.
6. Dihydroneopterin phosphate => 7,8-Dihydroneopterin. Reaction R04621. No gene is listed for this step.
* Alternative to steps 5-6: 7,8-Dihydroneopterin 3'-triphosphate => 7,8-Dihydroneopterin. 7,8-Dihydroneopterin 3'-triphosphate + 3 H2O <=> 7,8-Dihydroneopterin + 3 Orthophosphate (R04620, EC 3.1.3.1). Catalysed by alkaline phosphatase: BI317_08795; alkaline phosphatase D: BI317_01925, BI317_01930.
7. 7,8-Dihydroneopterin => 6-(Hydroxymethyl)-7,8-dihydropterin. 7,8-Dihydroneopterin <=> Glycolaldehyde + 6-(Hydroxymethyl)-7,8-dihydropterin (R03504, EC 4.1.2.25). Catalysed by 7,8-dihydroneopterin aldolase/epimerase/oxygenase: BI317_03155.
8. 6-(Hydroxymethyl)-7,8-dihydropterin => 6-Hydroxymethyl-7,8-dihydropterin diphosphate. ATP + 6-(Hydroxymethyl)-7,8-dihydropterin <=> AMP + 6-Hydroxymethyl-7,8-dihydropterin diphosphate (R03503, EC 2.7.6.3). Catalysed by 2-amino-4-hydroxy-6-hydroxymethyldihydropteridine diphosphokinase: BI317_14155, BI317_20045.
9. From the product of step 7: 6-(Hydroxymethyl)-7,8-dihydropterin => Dihydropteroate. 6-(Hydroxymethyl)-7,8-dihydropterin + 4-Aminobenzoate <=> Dihydropteroate + H2O (R03066, EC 2.5.1.15). Catalysed by dihydropteroate synthase: BI317_14415.
10. From the product of step 8: 6-Hydroxymethyl-7,8-dihydropterin diphosphate => Dihydropteroate. 6-Hydroxymethyl-7,8-dihydropterin diphosphate + 4-Aminobenzoate <=> Diphosphate + Dihydropteroate (R03067, EC 2.5.1.15). Catalysed by dihydropteroate synthase: BI317_14415.
11. Dihydropteroate => Dihydrofolate. ATP + Dihydropteroate + L-Glutamate <=> ADP + Orthophosphate + Dihydrofolate (R02237, EC 6.3.2.12, 6.3.2.17). Catalysed by dihydrofolate synthase / folylpolyglutamate synthase: BI317_05935.
12. Dihydrofolate <=> Tetrahydrofolate. Tetrahydrofolate + NAD+ <=> Dihydrofolate + NADH + H+ (R00936, EC 1.5.1.3). Catalysed by dihydrofolate reductase: BI317_05100. Alternatively: Tetrahydrofolate + NADP+ <=> Dihydrofolate + NADPH + H+ (R00939, EC 1.5.1.3). Catalysed by dihydrofolate reductase: BI317_05100.

[Pyrimidine ribonucleotide biosynthesis, UMP => UDP/UTP,CDP/CTP (module M00052, complete in this genome)]
1. UMP <=> UDP. ATP + UMP <=> ADP + UDP (R00158, EC 2.7.4.22). Catalysed by uridylate kinase: BI317_08320.
2. UDP <=> UTP. ATP + UDP <=> ADP + UTP (R00156, EC 2.7.4.6). Catalysed by nucleoside-diphosphate kinase: BI317_12710.
3. UTP => CTP. ATP + UTP + Ammonia <=> ADP + Orthophosphate + CTP (R00571, EC 6.3.4.2). Catalysed by CTP synthase: BI317_14500. Alternatively: ATP + UTP + L-Glutamine + H2O <=> ADP + Orthophosphate + CTP + L-Glutamate (R00573, EC 6.3.4.2). Catalysed by CTP synthase: BI317_14500.
4. CTP <=> CDP. ATP + CDP <=> ADP + CTP (R00570, EC 2.7.4.6). Catalysed by nucleoside-diphosphate kinase: BI317_12710.

[Pantothenate biosynthesis, valine/L-aspartate => pantothenate (module M00119, complete in this genome)]
1. L-Valine <=> 3-Methyl-2-oxobutanoic acid. L-Valine + 2-Oxoglutarate <=> 3-Methyl-2-oxobutanoic acid + L-Glutamate (R01214, EC 2.6.1.42). Catalysed by branched-chain amino acid aminotransferase: BI317_05435.
2. 3-Methyl-2-oxobutanoic acid => 2-Dehydropantoate. 5,10-Methylenetetrahydrofolate + 3-Methyl-2-oxobutanoic acid + H2O <=> Tetrahydrofolate + 2-Dehydropantoate (R01226, EC 2.1.2.11). Catalysed by 3-methyl-2-oxobutanoate hydroxymethyltransferase: BI317_14150.
3. 2-Dehydropantoate => (R)-Pantoate. (R)-Pantoate + NADP+ <=> 2-Dehydropantoate + NADPH + H+ (R02472, EC 1.1.1.169). Catalysed by 2-dehydropantoate 2-reductase: BI317_02335.
4. New starting compound: L-Aspartate => beta-Alanine. L-Aspartate <=> beta-Alanine + CO2 (R00489, EC 4.1.1.11). Catalysed by aspartate 1-decarboxylase: BI317_14140.
5. (R)-Pantoate + beta-Alanine => Pantothenate. ATP + (R)-Pantoate + beta-Alanine <=> AMP + Diphosphate + Pantothenate (R02473, EC 6.3.2.1). Catalysed by pantoate--beta-alanine ligase: BI317_14145.

[Coenzyme A biosynthesis, pantothenate => CoA (module M00120, complete in this genome)]
1. Pantothenate => D-4'-Phosphopantothenate. ATP + Pantothenate <=> ADP + D-4'-Phosphopantothenate (R03018, EC 2.7.1.33). Catalysed by type III pantothenate kinase: BI317_02580.
2. D-4'-Phosphopantothenate => (R)-4'-Phosphopantothenoyl-L-cysteine. CTP + D-4'-Phosphopantothenate + L-Cysteine <=> CMP + Diphosphate + (R)-4'-Phosphopantothenoyl-L-cysteine (R04231, EC 6.3.2.5). Catalysed by phosphopantothenoylcysteine decarboxylase / phosphopantothenate---cysteine ligase: BI317_02950.
3. (R)-4'-Phosphopantothenoyl-L-cysteine => Pantetheine 4'-phosphate. (R)-4'-Phosphopantothenoyl-L-cysteine <=> Pantetheine 4'-phosphate + CO2 (R03269, EC 4.1.1.36). Catalysed by phosphopantothenoylcysteine decarboxylase / phosphopantothenate---cysteine ligase: BI317_02950.
4. Pantetheine 4'-phosphate => Dephospho-CoA. ATP + Pantetheine 4'-phosphate <=> Diphosphate + Dephospho-CoA (R03035, EC 2.7.7.3). Catalysed by pantetheine-phosphate adenylyltransferase: BI317_10195.
5. Dephospho-CoA => CoA. ATP + Dephospho-CoA <=> ADP + CoA (R00130, EC 2.7.1.24). Catalysed by dephospho-CoA kinase: BI317_18175.

[Biotin biosynthesis, pimeloyl-ACP/CoA => biotin (module M00123, complete in this genome)]
1. Pimeloyl-[acyl-carrier protein] => 8-Amino-7-oxononanoate. Pimeloyl-[acyl-carrier protein] + L-Alanine <=> 8-Amino-7-oxononanoate + Acyl-carrier protein + CO2 (R10124, EC 2.3.1.47). Catalysed by 8-amino-7-oxononanoate synthase: BI317_21940.
2. New starting compound: Pimeloyl-CoA => 8-Amino-7-oxononanoate. Pimeloyl-CoA + L-Alanine <=> 8-Amino-7-oxononanoate + CoA + CO2 (R03210, EC 2.3.1.47). Catalysed by 8-amino-7-oxononanoate synthase: BI317_21940.
3. 8-Amino-7-oxononanoate => 7,8-Diaminononanoate. S-Adenosyl-L-methionine + 8-Amino-7-oxononanoate <=> S-Adenosyl-4-methylthio-2-oxobutanoate + 7,8-Diaminononanoate (R03231, EC 2.6.1.62). Catalysed by adenosylmethionine---8-amino-7-oxononanoate aminotransferase: BI317_17275.
4. 7,8-Diaminononanoate => Dethiobiotin. ATP + 7,8-Diaminononanoate + CO2 <=> ADP + Orthophosphate + Dethiobiotin (R03182, EC 6.3.3.3). Catalysed by dethiobiotin synthetase: BI317_03995.
5. Dethiobiotin => Biotin. Dethiobiotin + Sulfur donor + 2 S-Adenosyl-L-methionine + 2 e- + 2 H+ <=> Biotin + 2 L-Methionine + 2 5'-Deoxyadenosine (R01078, EC 2.8.1.6). Catalysed by biotin synthase: BI317_21935.

[Molybdenum cofactor biosynthesis, GTP => molybdenum cofactor (module M00880, complete in this genome)]
1. GTP => (8S)-3',8-Cyclo-7,8-dihydroguanosine 5'-triphosphate. GTP + S-Adenosyl-L-methionine + Reduced acceptor <=> (8S)-3',8-Cyclo-7,8-dihydroguanosine 5'-triphosphate + 5'-Deoxyadenosine + L-Methionine + Acceptor (R09394, EC 4.1.99.22). Catalysed by GTP 3',8-cyclase: BI317_06450.
2. (8S)-3',8-Cyclo-7,8-dihydroguanosine 5'-triphosphate => Precursor Z. (8S)-3',8-Cyclo-7,8-dihydroguanosine 5'-triphosphate + H2O <=> Precursor Z + Diphosphate (R11372, EC 4.6.1.17). Catalysed by cyclic pyranopterin monophosphate synthase: BI317_06455.
3. Precursor Z => Molybdopterin. Precursor Z + 2 Thiocarboxy-[sulfur-carrier protein] <=> Molybdopterin + 2 Sulfur-carrier protein (R09395, EC 2.8.1.12). Catalysed by molybdopterin synthase catalytic subunit: BI317_06465.
4. Molybdopterin => Adenylated molybdopterin. ATP + Molybdopterin <=> Diphosphate + Adenylated molybdopterin (R09726, EC 2.7.7.75). Catalysed by molybdopterin adenylyltransferase: BI317_05500.
5. Adenylated molybdopterin => Molybdoenzyme molybdenum cofactor. Adenylated molybdopterin + Molybdate <=> Molybdoenzyme molybdenum cofactor + AMP + H2O (R09735, EC 2.10.1.1). Catalysed by molybdopterin molybdotransferase: BI317_12650, BI317_12675.

[Adenine ribonucleotide biosynthesis, IMP => ADP,ATP (module M00049, complete in this genome)]
1. IMP => N6-(1,2-Dicarboxyethyl)-AMP. GTP + IMP + L-Aspartate <=> GDP + Orthophosphate + N6-(1,2-Dicarboxyethyl)-AMP (R01135, EC 6.3.4.4). Catalysed by adenylosuccinate synthase: BI317_06730.
2. N6-(1,2-Dicarboxyethyl)-AMP => AMP. N6-(1,2-Dicarboxyethyl)-AMP <=> Fumarate + AMP (R01083, EC 4.3.2.2). Catalysed by adenylosuccinate lyase: BI317_15535.
3. AMP => ADP. ATP + AMP <=> 2 ADP (R00127, EC 2.7.4.3). Catalysed by adenylate kinase: BI317_19290.
4. ADP => ATP. ATP + NDP <=> ADP + Nucleoside triphosphate (R00331, EC 2.7.4.6). Catalysed by nucleoside-diphosphate kinase: BI317_12710.

[Lipoic acid biosynthesis, plants and bacteria, octanoyl-ACP => dihydrolipoyl-E2/H (module M00881, complete in this genome)]
1. Octanoyl-[acp] => [Lipoyl-carrier protein E2]-N6-octanoyl-L-lysine. Octanoyl-[acp] + Lipoyl-carrier protein E2 <=> [Lipoyl-carrier protein E2]-N6-octanoyl-L-lysine + Acyl-carrier protein (R12427, EC 2.3.1.181). Catalysed by lipoyl(octanoyl) transferase: BI317_20135.
2. [Lipoyl-carrier protein E2]-N6-octanoyl-L-lysine => Enzyme N6-(dihydrolipoyl)lysine. [Lipoyl-carrier protein E2]-N6-octanoyl-L-lysine + [Fe-S] cluster scaffold protein carrying a [4Fe-4S]2+ cluster + 2 S-Adenosyl-L-methionine + 2 Reduced [2Fe-2S] ferredoxin + 8 H+ <=> Enzyme N6-(dihydrolipoyl)lysine + [Fe-S] cluster scaffold protein + 2 Hydrogen sulfide + 4 Fe2+ + 2 L-Methionine + 2 5'-Deoxyadenosine + 2 Oxidized [2Fe-2S] ferredoxin (R12423, EC 2.8.1.8). Catalysed by lipoyl synthase: BI317_20130.
3. From the substrate of step 1: Octanoyl-[acp] => [Glycine cleavage system H]-N6-octanoyl-L-lysine. Octanoyl-[acp] + Glycine cleavage system H <=> [Glycine cleavage system H]-N6-octanoyl-L-lysine + Acyl-carrier protein (R12428, EC 2.3.1.181). Catalysed by lipoyl(octanoyl) transferase: BI317_20135.
4. [Glycine cleavage system H]-N6-octanoyl-L-lysine => Dihydrolipoylprotein. [Glycine cleavage system H]-N6-octanoyl-L-lysine + [Fe-S] cluster scaffold protein carrying a [4Fe-4S]2+ cluster + 2 S-Adenosyl-L-methionine + 2 Reduced [2Fe-2S] ferredoxin + 8 H+ <=> Dihydrolipoylprotein + [Fe-S] cluster scaffold protein + 2 Hydrogen sulfide + 4 Fe2+ + 2 L-Methionine + 2 5'-Deoxyadenosine + 2 Oxidized [2Fe-2S] ferredoxin (R12424, EC 2.8.1.8). Catalysed by lipoyl synthase: BI317_20130.

[Glutathione biosynthesis, glutamate => glutathione (module M00118, complete in this genome)]
1. L-Glutamate => gamma-L-Glutamyl-L-cysteine. ATP + L-Glutamate + L-Cysteine <=> ADP + Orthophosphate + gamma-L-Glutamyl-L-cysteine (R00894, EC 6.3.2.2). Catalysed by glutamate---cysteine ligase: BI317_19825.
2. gamma-L-Glutamyl-L-cysteine => Glutathione. ATP + gamma-L-Glutamyl-L-cysteine + Glycine <=> ADP + Orthophosphate + Glutathione (R00497, EC 6.3.2.3). Catalysed by glutathione synthase: BI317_17525.

[Pimeloyl-ACP biosynthesis, BioC-BioH pathway, malonyl-ACP => pimeloyl-ACP (module M00572, partly present)]
1. Malonyl-[acyl-carrier protein] => Malonyl-[acp] methyl ester. S-Adenosyl-L-methionine + Malonyl-[acyl-carrier protein] <=> S-Adenosyl-L-homocysteine + Malonyl-[acp] methyl ester (R09543, EC 2.1.1.197). Catalysed by malonyl-CoA O-methyltransferase: BI317_14615, BI317_21955.
2. Malonyl-[acp] methyl ester => 3-Ketoglutaryl-[acp] methyl ester. Malonyl-[acp] methyl ester + Malonyl-[acyl-carrier protein] <=> 3-Ketoglutaryl-[acp] methyl ester + CO2 + Acyl-carrier protein (R10115, EC 2.3.1.179, 2.3.1.41). Catalysed by 3-oxoacyl-[acyl-carrier-protein] synthase I: BI317_02210, BI317_03955; 3-oxoacyl-[acyl-carrier-protein] synthase II: BI317_06575.
3. 3-Ketoglutaryl-[acp] methyl ester => 3-Hydroxyglutaryl-[acp] methyl ester. 3-Ketoglutaryl-[acp] methyl ester + NADPH + H+ <=> 3-Hydroxyglutaryl-[acp] methyl ester + NADP+ (R10116, EC 1.1.1.100). Catalysed by 3-oxoacyl-[acyl-carrier protein] reductase: BI317_02170, fabG (BI317_06565), BI317_21950.
4. 3-Hydroxyglutaryl-[acp] methyl ester => Enoylglutaryl-[acp] methyl ester. 3-Hydroxyglutaryl-[acp] methyl ester <=> Enoylglutaryl-[acp] methyl ester + H2O (R10117, EC 4.2.1.59). Catalysed by 3-hydroxyacyl-[acyl-carrier-protein] dehydratase: BI317_08275.
5. Enoylglutaryl-[acp] methyl ester => Glutaryl-[acp] methyl ester. Reaction R10118. No gene is listed for this step.
6. Glutaryl-[acp] methyl ester => 3-Ketopimeloyl-[acp] methyl ester. Glutaryl-[acp] methyl ester + Malonyl-[acyl-carrier protein] <=> 3-Ketopimeloyl-[acp] methyl ester + CO2 + Acyl-carrier protein (R10119, EC 2.3.1.179, 2.3.1.41). Catalysed by 3-oxoacyl-[acyl-carrier-protein] synthase I: BI317_02210, BI317_03955; 3-oxoacyl-[acyl-carrier-protein] synthase II: BI317_06575.
7. 3-Ketopimeloyl-[acp] methyl ester => 3-Hydroxypimeloyl-[acp] methyl ester. 3-Ketopimeloyl-[acp] methyl ester + NADPH + H+ <=> 3-Hydroxypimeloyl-[acp] methyl ester + NADP+ (R10120, EC 1.1.1.100). Catalysed by 3-oxoacyl-[acyl-carrier protein] reductase: BI317_02170, fabG, BI317_21950.
